Taurine and hypotaurine metabolism in Staphylococcus condimenti
Subsystem of 70255.15 (emmamglass/ProbioticsAndWomensHealth), a genome-scale metabolic model of Staphylococcus condimenti. It holds 3 reactions and 4 genes.
The model file names no subsystems; reactions are grouped by the subsystem or pathway that their identifiers have in BiGG, VMH, KEGG or MetaCyc, so a group may be only a fragment of its pathway.
Gene identifiers with a prefix, such as achr:C2U31_11105, appear to be sequence matches in KEGG and can belong to other species.

1. Acetate Kinase (Ec:2.7.2.1), EC 2.7.2.15
   ATP + Acetate <-> ADP + Acetylphosphate  (cytosol)
   Genes: achr:C2U31_11105 or scv:A4G25_00925

2. Acetyl-Coa:Phosphate Acetyltransferase, EC 2.3.1.8
   Phosphate + Acetyl-CoA <-> CoA + Acetylphosphate  (cytosol)
   Genes: scv:A4G25_06470

3. (5-L-Glutamyl)-Peptide:Taurine 5-Glutamyltransferase, EC 2.3.2.2
   (5-L-Glutamyl)-peptide + Taurine <-> 5-Glutamyl-taurine + Peptide  (cytosol)
   Genes: ssif:AL483_11140